Serratia_liquefaciens_S38_bc38__testmultiplegenomes_RAST_fbamodel_SEED_model (TheMEMOLab/SalmonMicrobialGenomeAtlas_SMGA): Exchange and demand reactions
Organism: Serratia liquefaciens
157 reactions.

Boundary reactions, extracellular_0, both ways: H+; Fumarate; Nitrite; Ornithine; Galactose; Succinate; 4-Hydroxybenzoate; L-methionine R-oxide; Pb; Glycine; PPi; Putrescine; Salicin; L-Proline; Na+; Cd2+; Cbl; L-Lysine; Cadaverine; Pyruvate; GLUM; D-Fructose; Glycerol-3-phosphate; L-Glutamate; Ubiquinone-8; Ubiquinol-8; Urea; Ca2+; Cu2+; L-Leucine; L-Arabinose; D-Mannitol; Cys-Gly; GLCN; NH3; Xanthosine; L-Arginine; Ni2+; hexanesulfonate; Maltose; K+; Nicotinamide ribonucleotide; Glycerol; Phosphate; L-Methionine; Citrate; Zn2+; fe3; Palmitate; L-Histidine; Deoxycytidine; Sucrose; ethanesulfonate; Dulcose; Taurine; D-Serine; Spermidine; L-Serine; PAN; Carnitine; Acetate; Ferrichrome; D-Methionine; L-Aspartate; N-Acetyl-D-glucosamine; L-Alanine; Gly-Cys; Ursin; Glucuronate; XAN; L-Asparagine; Allantoin; Phenylpropanoate; Amylotriose; Sorbitol; D-Galacturonate; Heme; D-Alanine; Cytosine; D-Galactonate; Mg; L-Malate; D-Mannose; Thiamin; Fe2+; L-Lactate; Isethionate; butanesulfonate; BET; L-Tryptophan; Formate; Sulfate; Myristic acid; Phosphonate; Mn2+; Co2+; L-Methionine S-oxide; Cl-; 2-Oxoglutarate; Hg2+; D-Malate; L-Cysteate; D-Glucose; Fe(III)dicitrate; Nitrate; MOPS; TRHL; D-Ribose; HYXN; Sulfoacetate; L-Fucose; H2S2O3; Maltohexaose; Cyanate; L-Tyrosine; L-Isoleucine; L-Ascorbate; O2; Vitamin B12; Choline; methanesulfonate; Uracil; L-Glutamine; L-Valine; ocdca; Methanol; Thymine; LACT; L-Phenylalanine; CELB; L-Inositol; Adenine; L-Cystine; GSH; Calomide; Ala-Ala; Chitobiose; N-Acetylmuramate; Arsenite; Oxalate; Enterobactin; Fe-enterochlin; CO2; Methane; H2; H2O; L-Threonine; Niacin; S-Adenosyl-L-methionine; L-Cysteine.
Boundary reactions, extracellular_0, both ways: BIOT; Riboflavin; Pyridoxal; Folate.
Boundary reactions, cytosol_0, both ways: 4-5-dihydroxy-2-3-pentanedione; S-Adenosyl-4-methylthio-2-oxobutanoate; Biomass.